# Cardiolipin Biosynthesis CL(i-12:0/13:0/15:0/24:0) (SMP0305826)

Organism: Mus musculus
Category: Metabolite Pathway / Metabolic

## Summary
Cardiolipin (CL) is an important component of the inner mitochondrial membrane where it constitutes about 20% of the total lipid composition. It is essential for the optimal function of numerous enzymes that are involved in mitochondrial energy metabolism (Wikipedia). Cardiolipin biosynthesis occurs mainly in the mitochondria, but there also exists an alternative synthesis route for CDP-diacylglycerol that takes place in the endoplasmic reticulum. This second route may supplement this pathway. All membrane-localized enzymes are coloured dark green in the image. First, dihydroxyacetone phosphate (or glycerone phosphate) from glycolysis is used by the cytosolic enzyme glycerol-3-phosphate dehydrogenase [NAD(+)] to synthesize sn-glycerol 3-phosphate. Second, the mitochondrial outer membrane enzyme glycerol-3-phosphate acyltransferase esterifies an acyl-group to the sn-1 position of sn-glycerol 3-phosphate to form 1-acyl-sn-glycerol 3-phosphate (lysophosphatidic acid or LPA). Third, the enzyme 1-acyl-sn-glycerol-3-phosphate acyltransferase converts LPA into phosphatidic acid (PA or 1,2-diacyl-sn-glycerol 3-phosphate) by esterifying an acyl-group to the sn-2 position of the glycerol backbone. PA is then transferred to the inner mitochondrial membrane to continue cardiolipin synthesis. Fourth, magnesium-dependent phosphatidate cytidylyltransferase catalyzes the conversion of PA into CDP-diacylglycerol. Fifth, CDP-diacylglycerol--glycerol-3-phosphate 3-phosphatidyltransferase synthesizes phosphatidylglycerophosphate (PGP). Sixth, phosphatidylglycerophosphatase and protein-tyrosine phosphatase dephosphorylates PGP to form phosphatidylglycerol (PG). Last, cardiolipin synthase catalyzes the synthesis of cardiolipin by transferring a phosphatidyl group from a second CDP-diacylglycerol to PG. It requires a divalent metal cation cofactor.

## References
PMID 3027100, PMID 3755721, PMID 3015943, PMID 1721057, PMID 16682971, PMID 16141072